Integrated stress response (ISR) signaling pathway - Campylobacter jejuni subsp. jejuni M1
KEGG pathway cjm04156
Organism: Campylobacter jejuni subsp. jejuni M1 (Prokaryotes > Bacteria > Campylobacterota > Campylobacter)
Genes are placed on KEGG's reference pathway by orthology. The organism may not use every step.
Class: Cellular Processes > Cell growth and death

Genes:
  dnaK (CJM1_0733): molecular chaperone DnaK [K04043]
  groL (CJM1_1202): chaperonin GroEL [K04077; EC 5.6.1.7]
  htpG (CJM1_0496): molecular chaperone HtpG [K04079]
